Porphyrin and chlorophyll metabolism in Limosilactobacillus reuteri
Subsystem of Lactobacillus reuteri strain 114h (Tjmoutinho/Lactobacillus), a genome-scale metabolic model of Limosilactobacillus reuteri. It holds 15 reactions and 3 genes.
The model file names no subsystems; reactions are grouped by the subsystem or pathway that their identifiers have in BiGG, VMH, KEGG or MetaCyc, so a group may be only a fragment of its pathway.

reaction | equation | compartment | EC | gene rule | PMID
rxn06937_c: L-Glutamate:tRNA(Glu) ligase (AMP-forming) | ATP + L-Glutamate + tRNA-Glu -> PPi + AMP + H+ + L-Glutamyl-tRNA-Glu | cytosol | 6.1.1.17, 6.1.1.24 | 1598_._325_._peg_._1114 | -
rxn00224_c: protoheme ferro-lyase (protoporphyrin-forming) | Protoporphyrin + Fe2+ <-> Heme + 2 H+ | cytosol | 4.99.1.1 | 1598_._325_._peg_._1663 | -
rxn02304_c: Protoporphyrinogen-IX:oxygen oxidoreductase | 6 H2O + 2 Protoporphyrin -> 3 O2 + 2 ProtoporphyrinogenIX | cytosol | 1.3.3.4 | - | -
rxn02303_c: Coproporphyrinogen:oxygen oxidoreductase(decarboxylating) | 2 H2O + 2 CO2 + ProtoporphyrinogenIX -> O2 + 2 H+ + CoproporphyrinogenIII | cytosol | 1.3.3.3 | - | -
rxn02288_c: Uroporphyrinogen-III carboxy-lyase | 4 CO2 + CoproporphyrinogenIII -> 4 H+ + UroporphyrinogenIII | cytosol | 4.1.1.37 | - | -
rxn02287_c: S-Adenosyl-L-methionine:uroporphyrin-III C-methyltransferase | 2 S-Adenosyl-L-methionine + UroporphyrinogenIII -> 2 S-Adenosyl-homocysteine + H+ + Precorrin 2 | cytosol | 2.1.1.107 | - | -
rxn02774_c: S-Adenosyl-L-methionine:uroporphyrin-III C-methyltransferase | NAD + Precorrin 2 -> NADH + 2 H+ + Sirohydrochlorin | cytosol | 1.3.1.76 | - | -
rxn02056_c: S-Adenosyl-L-methionine:uroporphyrin-III C-methyltransferase | Sirohydrochlorin + Fe2+ -> 2 H+ + Siroheme | cytosol | 4.99.1.4 | - | -
rxn05029_c: ATP:cobinamide Cobeta-adenosyltransferase | ATP + H+ + Cobinamide -> Triphosphate + Adenosyl cobinamide | cytosol | 2.5.1.17 | - | -
rxn03536_c: Adenosyl cobinamide kinase | ATP + Adenosyl cobinamide <-> ADP + H+ + Adenosyl cobinamide phosphate | cytosol | 2.7.1.156 | 1598_._325_._peg_._1880 | -
rxn04413_c: rxn04413 | GTP + Adenosyl cobinamide <-> GDP + H+ + Adenosyl cobinamide phosphate | cytosol | 2.7.1.156 | 1598_._325_._peg_._1880 | -
rxn03537_c: Adenosyl cobinamide phosphate guanyltransferase | GTP + Adenosyl cobinamide phosphate -> PPi + H+ + Adenosylcobinamide-GDP | cytosol | 2.7.7.62 | - | -
rxn03538_c: Adenosylcobalamin 5'-phosphate synthase | alpha-Ribazole + Adenosylcobinamide-GDP -> H+ + GMP + Calomide | cytosol | 2.7.8.26 | - | -
rxn02897_c: Nicotinate-nucleotide:dimethylbenzimidazole phospho-D-ribosyltransferase | Nicotinate ribonucleotide + Dimethylbenzimidazole -> H+ + Niacin + alpha-Ribazole 5'-phosphate | cytosol | 2.4.2.21 | - | -
rxn03150_c: alpha-ribazole 5-phosphate phosphatase | H2O + alpha-Ribazole 5'-phosphate -> Phosphate + alpha-Ribazole | cytosol | 3.1.3.73 | - | -